Cardiolipin Biosynthesis CL(20:2(11Z,14Z)/18:1(9Z)/20:3(11Z,14Z,17Z)/20:4(5Z,8Z,11Z,14Z)) (SMP0320969)

Organism: Mus musculus
Category: Metabolite Pathway / Metabolic

Summary:
Cardiolipin (CL) is an important component of the inner mitochondrial membrane where it constitutes about 20% of the total lipid composition. It is essential for the optimal function of numerous enzymes that are involved in mitochondrial energy metabolism (Wikipedia). Cardiolipin biosynthesis occurs mainly in the mitochondria, but there also exists an alternative synthesis route for CDP-diacylglycerol that takes place in the endoplasmic reticulum. This second route may supplement this pathway. All membrane-localized enzymes are coloured dark green in the image. First, dihydroxyacetone phosphate (or glycerone phosphate) from glycolysis is used by the cytosolic enzyme glycerol-3-phosphate dehydrogenase [NAD(+)] to synthesize sn-glycerol 3-phosphate. Second, the mitochondrial outer membrane enzyme glycerol-3-phosphate acyltransferase esterifies an acyl-group to the sn-1 position of sn-glycerol 3-phosphate to form 1-acyl-sn-glycerol 3-phosphate (lysophosphatidic acid or LPA). Third, the enzyme 1-acyl-sn-glycerol-3-phosphate acyltransferase converts LPA into phosphatidic acid (PA or 1,2-diacyl-sn-glycerol 3-phosphate) by esterifying an acyl-group to the sn-2 position of the glycerol backbone. PA is then transferred to the inner mitochondrial membrane to continue cardiolipin synthesis. Fourth, magnesium-dependent phosphatidate cytidylyltransferase catalyzes the conversion of PA into CDP-diacylglycerol. Fifth, CDP-diacylglycerol--glycerol-3-phosphate 3-phosphatidyltransferase synthesizes phosphatidylglycerophosphate (PGP). Sixth, phosphatidylglycerophosphatase and protein-tyrosine phosphatase dephosphorylates PGP to form phosphatidylglycerol (PG). Last, cardiolipin synthase catalyzes the synthesis of cardiolipin by transferring a phosphatidyl group from a second CDP-diacylglycerol to PG. It requires a divalent metal cation cofactor.

Proteins:
Glycerol-3-phosphate dehydrogenase [NAD(+)], cytoplasmic (Gpd1, P13707); Glycerol-3-phosphate dehydrogenase [NAD(+)], cytoplasmic (Gpd1, Q5DTS5); 1-Acyl-sn-glycerol-3-phosphate acyltransferase epsilon (Agpat5, Q9D1E8); 1-acyl-sn-glycerol-3-phosphate acyltransferase epsilon (Agpat5, Q8CGN6); Phosphatidate cytidylyltransferase 2 (Cds2, Q99L43); Phosphatidate cytidylyltransferase 2 (Cds2, Q6NSU1); CDP-diacylglycerol--glycerol-3-phosphate 3-phosphatidyltransferase, mitochondrial (Pgs1, Q8BHF7); CDP-diacylglycerol--glycerol-3-phosphate 3-phosphatidyltransferase, mitochondrial (Pgs1, Q8R4R7); Phosphatidylglycerophosphatase and protein-tyrosine phosphatase 1 (Ptpmt1, Q66GT5); Phosphatidylglycerophosphatase and protein-tyrosine phosphatase 1 (Ptpmt1, Q9D622); Glycerol-3-phosphate acyltransferase; Cardiolipin synthase

Genes in the diagram:
Gpam, Crls1

Metabolites:
Coenzyme A; Cytidine monophosphate; Cytidine triphosphate; Dihydroxyacetone phosphate; Eicosadienoyl-CoA; Glycerol 3-phosphate; Hydrogen Ion; LysoPA(20:2(11Z,14Z)/0:0); NAD; NADH; Oleoyl-CoA; PA(20:2(11Z,14Z)/18:1(9Z)); PG(16:0/16:0); Phosphate; Pyrophosphate; Water

Reactions among these elements:
1. Dihydroxyacetone phosphate + NADH => Glycerol 3-phosphate + NAD; catalysed by Glycerol-3-phosphate dehydrogenase [NAD(+)], cytoplasmic (Gpd1)
2. Eicosadienoyl-CoA + Glycerol 3-phosphate => Coenzyme A + LysoPA(20:2(11Z,14Z)/0:0); catalysed by Glycerol-3-phosphate acyltransferase (Gpam)

References:
PMID 3027100, PMID 3755721, PMID 3015943, PMID 1721057, PMID 16682971, PMID 16141072